protein (wtscott31/megasphaera-mjr8396c-gem): tetrahydromonapterin biosynthesis
Organism: an organism or community that the file does not name
5 reactions and 1 gene.

reaction | equation | compartment | EC | gene rule | PMID
rxn00299_c0: GTP 7,8-8,9-dihydrolase | H2O + GTP -> 2 H+ + Formate + 7,8-Dihydroneopterin 3'-triphosphate | cytosol | 3.5.4.16 | WP_038444154.1 | -
rxn03419_c0: formamidopyrimidine nucleoside triphosphate amidohydrolase | H2O + Formamidopyrimidine nucleoside triphosphate <-> H+ + Formate + 2,5-Diaminopyrimidine nucleoside triphosphate | cytosol | 3.5.4.16 | WP_038444154.1 | -
rxn03421_c0: 2,5-Diaminopyrimidine nucleoside triphosphate mutase | 2,5-Diaminopyrimidine nucleoside triphosphate <-> 2,5-Diamino-6-(5'-triphosphoryl-3',4'-trihydroxy-2'-oxopentyl)- amino-4-oxopyrimidine | cytosol | 3.5.4.16 | WP_038444154.1 | -
rxn03174_c0: 2-Amino-4-hydroxy-6-(erythro-1,2,3-trihydroxypropyl) dihydropteridine triphosphate hydrolase | 2,5-Diamino-6-(5'-triphosphoryl-3',4'-trihydroxy-2'-oxopentyl)- amino-4-oxopyrimidine -> H2O + 7,8-Dihydroneopterin 3'-triphosphate | cytosol | 3.5.4.16 | WP_038444154.1 | -
rxn00302_c0: GTP 8,9-hydrolase | H2O + GTP -> H+ + Formamidopyrimidine nucleoside triphosphate | cytosol | 3.5.4.16 | WP_038444154.1 | -